Lactobacillus delbrueckii subsp. bulgaricus CNCM I-1632 (Tjmoutinho/Lactobacillus): Porphyrin and chlorophyll metabolism
Organism: Lactobacillus delbrueckii subsp. bulgaricus
16 reactions and 2 genes.
The model file names no subsystems; reactions are grouped by the subsystem or pathway that their identifiers have in BiGG, VMH, KEGG or MetaCyc, so a group may be only a fragment of its pathway.

- 2 H2O + 2 ATP + 2 L-Glutamine + Cobyrinate <=> 2 ADP + 2 Phosphate + 2 L-Glutamate + 2 H+ + Cob(II)yrinate diamide in the cytosol. cobyrinate:L-glutamine amido-ligase (ADP-forming) (EC 6.3.5.11), encoded by 1042399_._3_._peg_._1507.
- ATP + L-Glutamate + tRNA-Glu => PPi + AMP + H+ + L-Glutamyl-tRNA-Glu in the cytosol. L-Glutamate:tRNA(Glu) ligase (AMP-forming) (EC 6.1.1.17, 6.1.1.24), encoded by 1042399_._3_._peg_._1737.
- Nicotinate ribonucleotide + Dimethylbenzimidazole => H+ + Niacin + alpha-Ribazole 5'-phosphate in the cytosol. Nicotinate-nucleotide:dimethylbenzimidazole phospho-D-ribosyltransferase (EC 2.4.2.21), no gene assigned.
- H2O + alpha-Ribazole 5'-phosphate => Phosphate + alpha-Ribazole in the cytosol. alpha-ribazole 5-phosphate phosphatase (EC 3.1.3.73), no gene assigned.
- alpha-Ribazole + Adenosylcobinamide-GDP => H+ + GMP + Calomide in the cytosol. Adenosylcobalamin 5'-phosphate synthase (EC 2.7.8.26), no gene assigned.
- ATP + H+ + Cobinamide => Triphosphate + Adenosyl cobinamide in the cytosol. ATP:cobinamide Cobeta-adenosyltransferase (EC 2.5.1.17), no gene assigned.
- GTP + Adenosyl cobinamide => GDP + H+ + Adenosyl cobinamide phosphate in the cytosol. rxn04413 (EC 2.7.1.156), no gene assigned.
- GTP + Adenosyl cobinamide phosphate => PPi + H+ + Adenosylcobinamide-GDP in the cytosol. Adenosyl cobinamide phosphate guanyltransferase (EC 2.7.7.62), no gene assigned.
- Heme + 2 H+ => Protoporphyrin + Fe2+ in the cytosol. protoheme ferro-lyase (protoporphyrin-forming) (EC 4.99.1.1), no gene assigned.
- 6 H2O + 2 Protoporphyrin => 3 O2 + 2 ProtoporphyrinogenIX in the cytosol. Protoporphyrinogen-IX:oxygen oxidoreductase (EC 1.3.3.4), no gene assigned.
- 2 H2O + 2 CO2 + ProtoporphyrinogenIX => O2 + 2 H+ + CoproporphyrinogenIII in the cytosol. Coproporphyrinogen:oxygen oxidoreductase(decarboxylating) (EC 1.3.3.3), no gene assigned.
- 4 CO2 + CoproporphyrinogenIII => 4 H+ + UroporphyrinogenIII in the cytosol. Uroporphyrinogen-III carboxy-lyase (EC 4.1.1.37), no gene assigned.
- 2 S-Adenosyl-L-methionine + UroporphyrinogenIII => 2 S-Adenosyl-homocysteine + H+ + Precorrin 2 in the cytosol. S-Adenosyl-L-methionine:uroporphyrin-III C-methyltransferase (EC 2.1.1.107), no gene assigned.
- NAD + Precorrin 2 => NADH + 2 H+ + Sirohydrochlorin in the cytosol. S-Adenosyl-L-methionine:uroporphyrin-III C-methyltransferase (EC 1.3.1.76), no gene assigned.
- Sirohydrochlorin + Fe2+ => 2 H+ + Siroheme in the cytosol. S-Adenosyl-L-methionine:uroporphyrin-III C-methyltransferase (EC 4.99.1.4), no gene assigned.
- 2 H2O + 4 fe3 => O2 + 4 H+ + 4 Fe2+ in the cytosol. Fe(II):oxygen oxidoreductase (EC 1.16.3.1), no gene assigned.

Genes: 1042399_._3_._peg_._1737, 1042399_._3_._peg_._1507